# Galactose metabolism - Listeria monocytogenes L99 (serotype 4a)
KEGG pathway lml00052
Organism: Listeria monocytogenes L99 (serotype 4a) (Prokaryotes > Bacteria > Bacilli > Listeria)
The steps and any description are KEGG's general ones. This genome's genes are matched to them by orthology.
Class: Metabolism > Carbohydrate metabolism

Galactose degradation, Leloir pathway, galactose => alpha-D-glucose-1P (module M00632, partly present):
(1) D-Galactose <=> alpha-D-Galactose (R10619, EC 5.1.3.3). Catalysed by aldose 1-epimerase: mro (lmo4a_2478).
(2) alpha-D-Galactose => alpha-D-Galactose 1-phosphate. Reaction R01092. No gene is listed for this step.
(3) alpha-D-Galactose 1-phosphate + UDP-glucose <=> UDP-alpha-D-galactose + D-Glucose 1-phosphate. Reaction R00955. No gene is listed for this step.
(4) UDP-alpha-D-galactose <=> UDP-glucose. UDP-glucose <=> UDP-alpha-D-galactose (R00291, EC 5.1.3.2). Catalysed by UDP-glucose 4-epimerase: galE (lmo4a_2479).

Further reactions:
D-Tagatose 6-phosphate <=> D-Tagatose 1,6-bisphosphate. D-Tagatose 6-phosphate + ATP <=> D-Tagatose 1,6-bisphosphate + ADP (R03236, EC 2.7.1.11). Catalysed by 6-phosphofructokinase 1: pfk (lmo4a_1627).
D-Tagatose 1,6-bisphosphate <=> Glycerone phosphate + D-Glyceraldehyde 3-phosphate (R01069, EC 4.1.2.40). Catalysed by tagatose 1,6-diphosphate aldolase: lacD (lmo4a_0554).
D-Tagatose 6-phosphate <=> D-Tagatose 1,6-bisphosphate. CTP + D-Tagatose 6-phosphate <=> CDP + D-Tagatose 1,6-bisphosphate (R03237, EC 2.7.1.11). Catalysed by 6-phosphofructokinase 1: pfk.
D-Tagatose 6-phosphate <=> D-Tagatose 1,6-bisphosphate. UTP + D-Tagatose 6-phosphate <=> UDP + D-Tagatose 1,6-bisphosphate (R03238, EC 2.7.1.11). Catalysed by 6-phosphofructokinase 1: pfk.
D-Tagatose 6-phosphate <=> D-Tagatose 1,6-bisphosphate. ITP + D-Tagatose 6-phosphate <=> IDP + D-Tagatose 1,6-bisphosphate (R03239, EC 2.7.1.11). Catalysed by 6-phosphofructokinase 1: pfk.
Galactitol => Galactitol 1-phosphate. Galactitol + Protein N(pi)-phospho-L-histidine <=> Galactitol 1-phosphate + Protein histidine (R05570, EC 2.7.1.200). Catalysed by galactitol PTS system EIIA component: lmo4a_0510, lmo4a_2156, lmo4a_2731; galactitol PTS system EIIB component: lmo4a_0514, lmo4a_2155, lmo4a_2730; galactitol PTS system EIIC component: lmo4a_0515, lmo4a_2154, lmo4a_2729.
alpha-D-Glucose <=> alpha-D-Glucose 6-phosphate. ATP + alpha-D-Glucose <=> ADP + alpha-D-Glucose 6-phosphate (R01786, EC 2.7.1.2). Catalysed by glucokinase: glcK (lmo4a_1395).
Sucrose => D-Glucose + D-Fructose. Sucrose + H2O <=> D-Fructose + D-Glucose (R00801, EC 3.2.1.10, 3.2.1.20). Catalysed by oligo-1,6-glucosidase: malL-1 (lmo4a_0200), malL-2 (lmo4a_0280); alpha-glucosidase: lmo4a_0199.
D-Glucose 1-phosphate <=> UDP-glucose. UTP + D-Glucose 1-phosphate <=> Diphosphate + UDP-glucose (R00289, EC 2.7.7.9). Catalysed by UTP--glucose-1-phosphate uridylyltransferase: galU (lmo4a_1086).
D-Glucose 1-phosphate <=> alpha-D-Glucose 6-phosphate (R00959, EC 5.4.2.2). Catalysed by phosphoglucomutase: lmo4a_2477.

Compounds on the reference map, across all species:
UDP-glucose; D-Glucose; UDP-alpha-D-galactose; D-Fructose 6-phosphate; Sucrose; D-Fructose; D-Glucose 1-phosphate; Glycerone phosphate; Glycerol; D-Glyceraldehyde 3-phosphate; D-Galactose; myo-Inositol; D-Mannose; Lactose; alpha-D-Glucose; alpha-D-Galactose 1-phosphate; Raffinose; D-Glyceraldehyde; alpha-D-Glucose 6-phosphate; D-Sorbitol; D-Tagatose; D-Galactonate; alpha-D-Galactose; D-Tagatose 6-phosphate; D-Galactose 6-phosphate; N-Acetyl-D-galactosamine; 2-Dehydro-3-deoxy-D-galactonate; alpha-D-Galactosyl-(1->3)-1D-myo-inositol; 2-Dehydro-3-deoxy-6-phospho-D-galactonate; Stachyose; Galactitol; D-Galactosamine; D-Galactono-1,5-lactone; D-Galactono-1,4-lactone; UDP-alpha-D-galactofuranose; D-Tagatose 1,6-bisphosphate; Lactose 6'-phosphate; Melibiitol; Epimelibiose; 3-beta-D-Galactosyl-sn-glycerol; Melibiose; D-Gal alpha 1->6D-Gal alpha 1->6D-Glucose; Galactan; Galactitol 1-phosphate; N-Acetyl-D-galactosamine 6-phosphate; D-Galactosamine 6-phosphate

Related pathways:
Glycolysis / Gluconeogenesis; Pentose phosphate pathway; Pentose and glucuronate interconversions; Fructose and mannose metabolism; Amino sugar and nucleotide sugar metabolism
